Cardiolipin Biosynthesis CL(22:5(4Z,7Z,10Z,13Z,16Z)/22:5(4Z,7Z,10Z,13Z,16Z)/20:4(5Z,8Z,11Z,14Z)/14:0) (SMP0254196)

Organism: Homo sapiens
Category: Metabolite Pathway / Metabolic

Description:
Cardiolipin (CL) is an important component of the inner mitochondrial membrane where it constitutes about 20% of the total lipid composition. It is essential for the optimal function of numerous enzymes that are involved in mitochondrial energy metabolism (Wikipedia). Cardiolipin biosynthesis occurs mainly in the mitochondria, but there also exists an alternative synthesis route for CDP-diacylglycerol that takes place in the endoplasmic reticulum. This second route may supplement this pathway. All membrane-localized enzymes are coloured dark green in the image. First, dihydroxyacetone phosphate (or glycerone phosphate) from glycolysis is used by the cytosolic enzyme glycerol-3-phosphate dehydrogenase [NAD(+)] to synthesize sn-glycerol 3-phosphate. Second, the mitochondrial outer membrane enzyme glycerol-3-phosphate acyltransferase esterifies an acyl-group to the sn-1 position of sn-glycerol 3-phosphate to form 1-acyl-sn-glycerol 3-phosphate (lysophosphatidic acid or LPA). Third, the enzyme 1-acyl-sn-glycerol-3-phosphate acyltransferase converts LPA into phosphatidic acid (PA or 1,2-diacyl-sn-glycerol 3-phosphate) by esterifying an acyl-group to the sn-2 position of the glycerol backbone. PA is then transferred to the inner mitochondrial membrane to continue cardiolipin synthesis. Fourth, magnesium-dependent phosphatidate cytidylyltransferase catalyzes the conversion of PA into CDP-diacylglycerol. Fifth, CDP-diacylglycerol--glycerol-3-phosphate 3-phosphatidyltransferase synthesizes phosphatidylglycerophosphate (PGP). Sixth, phosphatidylglycerophosphatase and protein-tyrosine phosphatase dephosphorylates PGP to form phosphatidylglycerol (PG). Last, cardiolipin synthase catalyzes the synthesis of cardiolipin by transferring a phosphatidyl group from a second CDP-diacylglycerol to PG. It requires a divalent metal cation cofactor.

References:
PMID 16678169, PMID 21173190, PMID 22409430, PMID 16460752, PMID 24549054, PMID 7772607, PMID 14702039, PMID 17974005